Abiotrophia defectiva ATCC 49176 (cgj-tang/MAMBO_MCMC_run): Exchange and demand reactions
Organism: Abiotrophia defectiva ATCC 49176
113 reactions.

Boundary reactions, extracellular, leaves the system: 4-Aminobutanoate; acetaldehyde; L-alanyl-L-aspartate; L-alanyl-L-glutamine; L-alanyl-L-glutamate; L-alanylglycine; L-alanyl-L-histidine; L-alanyl-L-leucine; L-alanyl-L-threonine; Arsenobetaine; arsenite; arsenate; Cob(II)alamin; Cadmium; carbon dioxide; Dextrin; ethanol; Glycyl-L-asparagine; Glycyl-L-aspartate; glycine betaine; Gly-Cys; Glycyl-L-glutamine; Glycyl-L-glutamate; Glycylleucine; Glycyl-L-methionine; Glycylphenylalanine; Glycylproline; Glycyl-L-tyrosine; Hg2+; (R)-lactate; (S)-lactate; Maltohexaose; maltotriose; mannotriose (beta-1,4); D-Methionine; L-methionyl-L-alanine; L-methionine-R-sulfoxide; Ammonium; O2; Stachyose; Succinate; Taurine; trimethylamine.
Boundary reactions, extracellular, both ways: acetate; Adenosylcobalamin; L-alanine; L-arabinose; L-argininium(1+); L-asparagine; L-aspartate(1-); Biotin; calcium(2+); Cob(I)alamin; L-cysteinylglycine; Citrate; Chloride; Co2+; Cu2+; L-cysteine; 2-deoxy-D-ribose; Fe2+; Fe3+; Folate; Formate; D-Galactose; D-glucose; L-glutamine; L-glutamate(1-); Glycine; Glycerol 3-phosphate; proton; Water; L-histidine; Hypoxanthine; L-isoleucine; potassium; Lactose; L-leucine; L-lysinium(1+); Maltose; L-methionine; L-Methionine Sulfoxide; magnesium; Mn2+; Menaquinone 7; Sodium; Nicotinate; octadecanoate (n-C18:0); Ornithine; L-phenylalanine; Protoheme; hydrogenphosphate; (R)-Pantothenate; L-proline; pullulan (n=1200 repeat units, alpha-1,4 and alph-1,6 bounds); Pyridoxal; D-ribose; Riboflavin; L-serine; Siroheme; sulfate; Spermidine; Sucrose; Thiamin; L-threonine; Thymidine; Trehalose; L-tryptophan; L-tyrosine; L-valine; aldehydo-D-xylose; Zinc.
Boundary reactions, cytosol, leaves the system: Produced biomass.